AGORA2 Helicobacter pylori GAMchJs114i: Tetrahydrobiopterin metabolism
Organism: Helicobacter pylori GAMchJs114i
3 reactions and 2 genes.
Reactions are grouped by the subsystem they have in other AGORA2 strains.

1. 6, 7-Dihydropteridine Reductase, EC 1.5.1.34
   6,7-dihydrobiopterin + H+ + NADH → NAD+ + 5,6,7,8-tetrahydrobiopterin  (cytoplasm)
   Genes: HMPREF1432_RS05515

2. GTP Cyclohydrolase I, EC 3.5.4.16
   GTP + H2O → 7,8-dihydroneopterin 3-triphosphate(4-) + Formate + H+  (cytoplasm)
   Genes: 1159060.3.164_1.peg

3. NADPH:6, 7-Dihydropteridine Oxidoreductase Ec:1.5.1.34
   6,7-dihydrobiopterin + H+ + NADPH → NADP+ + 5,6,7,8-tetrahydrobiopterin  (cytoplasm)
   Genes: HMPREF1432_RS05515

Genes: HMPREF1432_RS05515, 1159060.3.164_1.peg